Biosynthesis of cofactors - Metapseudomonas furukawaii (part 2 of 2)
KEGG pathway pfuw01240
Organism: Metapseudomonas furukawaii (Prokaryotes > Bacteria > other Gammaproteobacteria > Metapseudomonas)
Genes are placed on KEGG's reference pathway by orthology. The organism may not use every step.

## Adenine ribonucleotide biosynthesis, IMP => ADP,ATP (module M00049, complete in this genome)
1. IMP => N6-(1,2-Dicarboxyethyl)-AMP. GTP + IMP + L-Aspartate <=> GDP + Orthophosphate + N6-(1,2-Dicarboxyethyl)-AMP (R01135, EC 6.3.4.4). Catalysed by adenylosuccinate synthase: KF707C_51930.
2. N6-(1,2-Dicarboxyethyl)-AMP => AMP. N6-(1,2-Dicarboxyethyl)-AMP <=> Fumarate + AMP (R01083, EC 4.3.2.2). Catalysed by adenylosuccinate lyase: KF707C_26460.
3. AMP => ADP. ATP + AMP <=> 2 ADP (R00127, EC 2.7.4.3). Catalysed by adenylate kinase: KF707C_45660.
4. ADP => ATP. ATP + NDP <=> ADP + Nucleoside triphosphate (R00331, EC 2.7.4.6). Catalysed by nucleoside-diphosphate kinase: KF707C_10660.

## Lipoic acid biosynthesis, plants and bacteria, octanoyl-ACP => dihydrolipoyl-E2/H (module M00881, complete in this genome)
1. Octanoyl-[acp] => [Lipoyl-carrier protein E2]-N6-octanoyl-L-lysine. Octanoyl-[acp] + Lipoyl-carrier protein E2 <=> [Lipoyl-carrier protein E2]-N6-octanoyl-L-lysine + Acyl-carrier protein (R12427, EC 2.3.1.181). Catalysed by lipoyl(octanoyl) transferase: KF707C_7400.
2. [Lipoyl-carrier protein E2]-N6-octanoyl-L-lysine => Enzyme N6-(dihydrolipoyl)lysine. [Lipoyl-carrier protein E2]-N6-octanoyl-L-lysine + [Fe-S] cluster scaffold protein carrying a [4Fe-4S]2+ cluster + 2 S-Adenosyl-L-methionine + 2 Reduced [2Fe-2S] ferredoxin + 8 H+ <=> Enzyme N6-(dihydrolipoyl)lysine + [Fe-S] cluster scaffold protein + 2 Hydrogen sulfide + 4 Fe2+ + 2 L-Methionine + 2 5'-Deoxyadenosine + 2 Oxidized [2Fe-2S] ferredoxin (R12423, EC 2.8.1.8). Catalysed by lipoyl synthase: KF707C_7410.
3. From the substrate of step 1: Octanoyl-[acp] => [Glycine cleavage system H]-N6-octanoyl-L-lysine. Octanoyl-[acp] + Glycine cleavage system H <=> [Glycine cleavage system H]-N6-octanoyl-L-lysine + Acyl-carrier protein (R12428, EC 2.3.1.181). Catalysed by lipoyl(octanoyl) transferase: KF707C_7400.
4. [Glycine cleavage system H]-N6-octanoyl-L-lysine => Dihydrolipoylprotein. [Glycine cleavage system H]-N6-octanoyl-L-lysine + [Fe-S] cluster scaffold protein carrying a [4Fe-4S]2+ cluster + 2 S-Adenosyl-L-methionine + 2 Reduced [2Fe-2S] ferredoxin + 8 H+ <=> Dihydrolipoylprotein + [Fe-S] cluster scaffold protein + 2 Hydrogen sulfide + 4 Fe2+ + 2 L-Methionine + 2 5'-Deoxyadenosine + 2 Oxidized [2Fe-2S] ferredoxin (R12424, EC 2.8.1.8). Catalysed by lipoyl synthase: KF707C_7410.

## Glutathione biosynthesis, glutamate => glutathione (module M00118, complete in this genome)
1. L-Glutamate => gamma-L-Glutamyl-L-cysteine. ATP + L-Glutamate + L-Cysteine <=> ADP + Orthophosphate + gamma-L-Glutamyl-L-cysteine (R00894, EC 6.3.2.2). Catalysed by glutamate---cysteine ligase: KF707C_54380.
2. gamma-L-Glutamyl-L-cysteine => Glutathione. ATP + gamma-L-Glutamyl-L-cysteine + Glycine <=> ADP + Orthophosphate + Glutathione (R00497, EC 6.3.2.3). Catalysed by glutathione synthase: KF707C_3050.

## Cobalamin biosynthesis, anaerobic, uroporphyrinogen III => sirohydrochlorin => cobyrinate a,c-diamide (module M00924, partly present)
1. Uroporphyrinogen III => Precorrin 2. Reaction R03194 (KF707C_26660, KF707C_19850, KF707C_54920), as in step 6 of module M00846.
2. Precorrin 2 => Sirohydrochlorin. Reaction R03947 (KF707C_26660), as in step 7 of module M00846.
3. Sirohydrochlorin => Cobalt-sirohydrochlorin. Reaction R05807. No gene is listed for this step.
4. Cobalt-sirohydrochlorin => Cobalt-factor III. Cobalt-sirohydrochlorin + S-Adenosyl-L-methionine <=> Cobalt-factor III + S-Adenosyl-L-homocysteine (R05808, EC 2.1.1.151). Catalysed by precorrin-2/cobalt-factor-2 C20-methyltransferase: KF707C_6060.
5. Cobalt-factor III => Cobalt-precorrin 4. S-Adenosyl-L-methionine + Cobalt-factor III + Reduced acceptor <=> S-Adenosyl-L-homocysteine + Cobalt-precorrin 4 + Acceptor (R11580, EC 2.1.1.272). Catalysed by cobalt-precorrin 5A hydrolase / cobalt-factor III methyltransferase / precorrin-3B C17-methyltransferase: KF707C_6050.
6. Cobalt-precorrin 4 => Cobalt-precorrin 5A. Cobalt-precorrin 4 + S-Adenosyl-L-methionine <=> Cobalt-precorrin 5A + S-Adenosyl-L-homocysteine (R05810, EC 2.1.1.271). Catalysed by precorrin-4/cobalt-precorrin-4 C11-methyltransferase: KF707C_6280.
7. Cobalt-precorrin 5A => Cobalt-precorrin 5B. Cobalt-precorrin 5A + H2O <=> Cobalt-precorrin 5B + Acetaldehyde (R07772, EC 3.7.1.12). Catalysed by cobalt-precorrin 5A hydrolase: KF707C_6270; cobalt-precorrin 5A hydrolase / cobalt-factor III methyltransferase / precorrin-3B C17-methyltransferase: KF707C_6050.
8. Cobalt-precorrin 5B => Cobalt-precorrin 6. Cobalt-precorrin 5B + S-Adenosyl-L-methionine <=> Cobalt-precorrin 6 + S-Adenosyl-L-homocysteine (R07773, EC 2.1.1.195). Catalysed by cobalt-precorrin-5B (C1)-methyltransferase: KF707C_6110.
9. Cobalt-precorrin 6 => Cobalt-dihydro-precorrin 6. Cobalt-precorrin 6 + NADH + H+ <=> Cobalt-dihydro-precorrin 6 + NAD+ (R05812, EC 1.3.1.106). Catalysed by precorrin-6A/cobalt-precorrin-6A reductase: KF707C_6120.
10. Cobalt-dihydro-precorrin 6 => Cobalt-precorrin 7. Cobalt-dihydro-precorrin 6 + S-Adenosyl-L-methionine <=> Cobalt-precorrin 7 + S-Adenosyl-L-homocysteine + CO2 (R07774, EC 2.1.1.196). Catalysed by precorrin-6B C5,15-methyltransferase / cobalt-precorrin-6B C5,C15-methyltransferase: KF707C_6100.
11. Cobalt-precorrin 7 => Cobalt-precorrin 8. Cobalt-precorrin 7 + S-Adenosyl-L-methionine <=> Cobalt-precorrin 8 + S-Adenosyl-L-homocysteine (R07775, EC 2.1.1.289). Catalysed by precorrin-6B C5,15-methyltransferase / cobalt-precorrin-6B C5,C15-methyltransferase: KF707C_6100.
12. Cobalt-precorrin 8 <=> Cobyrinate (R05814, EC 5.4.99.60). Catalysed by precorrin-8X/cobalt-precorrin-8 methylmutase: KF707C_6070.
13. Cobyrinate => Cob(II)yrinate a,c diamide. Cobyrinate + 2 L-Glutamine + 2 ATP + 2 H2O <=> Cob(II)yrinate a,c diamide + 2 L-Glutamate + 2 ADP + 2 Orthophosphate (R05815, EC 6.3.5.11). Catalysed by cobyrinic acid a,c-diamide synthase: KF707C_38850.

## Cobalamin biosynthesis, aerobic, uroporphyrinogen III => precorrin 2 => cobyrinate a,c-diamide (module M00925, partly present)
1. Uroporphyrinogen III => Precorrin 2. Reaction R03194 (KF707C_26660, KF707C_19850, KF707C_54920), as in step 6 of module M00846.
2. Precorrin 2 => Precorrin 3A. S-Adenosyl-L-methionine + Precorrin 2 <=> S-Adenosyl-L-homocysteine + Precorrin 3A + H+ (R03948, EC 2.1.1.130). Catalysed by precorrin-2/cobalt-factor-2 C20-methyltransferase: KF707C_6060.
3. Precorrin 3A => Precorrin 3B. Precorrin 3A + Oxygen + NADH + H+ <=> Precorrin 3B + NAD+ + H2O (R05217, EC 1.14.13.83). Catalysed by precorrin-3B synthase: KF707C_6080.
4. Precorrin 3B => Precorrin 4. S-Adenosyl-L-methionine + Precorrin 3B <=> S-Adenosyl-L-homocysteine + Precorrin 4 (R05180, EC 2.1.1.131). Catalysed by cobalt-precorrin 5A hydrolase / cobalt-factor III methyltransferase / precorrin-3B C17-methyltransferase: KF707C_6050.
5. Precorrin 4 => Precorrin 5. S-Adenosyl-L-methionine + Precorrin 4 <=> S-Adenosyl-L-homocysteine + Precorrin 5 (R05181, EC 2.1.1.133). Catalysed by precorrin-4/cobalt-precorrin-4 C11-methyltransferase: KF707C_6280.
6. Precorrin 5 => Precorrin 6X. Reaction R05219. No gene is listed for this step.
7. Precorrin 6X => Precorrin 6Y. Precorrin 6Y + NADP+ <=> Precorrin 6X + NADPH + H+ (R05150, EC 1.3.1.54). Catalysed by precorrin-6A/cobalt-precorrin-6A reductase: KF707C_6120.
8. Precorrin 6Y => Precorrin 8X. 2 S-Adenosyl-L-methionine + Precorrin 6Y <=> 2 S-Adenosyl-L-homocysteine + Precorrin 8X + CO2 (R05149, EC 2.1.1.132). Catalysed by precorrin-6B C5,15-methyltransferase / cobalt-precorrin-6B C5,C15-methyltransferase: KF707C_6100.
9. Precorrin 8X <=> Hydrogenobyrinate (R05177, EC 5.4.99.61). Catalysed by precorrin-8X/cobalt-precorrin-8 methylmutase: KF707C_6070.
10. Hydrogenobyrinate => Hydrogenobyrinate a,c diamide. Hydrogenobyrinate + 2 L-Glutamine + 2 ATP + 2 H2O <=> Hydrogenobyrinate a,c diamide + 2 Orthophosphate + 2 L-Glutamate + 2 ADP (R05224, EC 6.3.5.9). Catalysed by cobyrinic acid a,c-diamide synthase: KF707C_38850.
11. Hydrogenobyrinate a,c diamide => Cob(II)yrinate a,c diamide. Hydrogenobyrinate a,c diamide + Cobalt ion + ATP + H2O <=> Cob(II)yrinate a,c diamide + Orthophosphate + ADP + H+ (R05227, EC 6.6.1.2). Catalysed by cobaltochelatase CobN: KF707C_6240.

## Tetrahydrofolate biosynthesis, mediated by ribA and trpF, GTP => THF (module M00840, partly present)
1. GTP => 2,5-Diamino-6-(5-phospho-D-ribosylamino)pyrimidin-4(3H)-one. Reaction R00425 (KF707C_6490, KF707C_11630, KF707C_42370, KF707C_6430), as in step 1 of module M00125.
2. 2,5-Diamino-6-(5-phospho-D-ribosylamino)pyrimidin-4(3H)-one => Dihydroneopterin phosphate. Reaction R11072. No gene is listed for this step.
3. Dihydroneopterin phosphate => 7,8-Dihydroneopterin. Reaction R04621. No gene is listed for this step.
4. 7,8-Dihydroneopterin => 6-(Hydroxymethyl)-7,8-dihydropterin. 7,8-Dihydroneopterin <=> Glycolaldehyde + 6-(Hydroxymethyl)-7,8-dihydropterin (R03504, EC 4.1.2.25). Catalysed by 7,8-dihydroneopterin aldolase/epimerase/oxygenase: KF707C_4940.
5. 6-(Hydroxymethyl)-7,8-dihydropterin => 6-Hydroxymethyl-7,8-dihydropterin diphosphate. ATP + 6-(Hydroxymethyl)-7,8-dihydropterin <=> AMP + 6-Hydroxymethyl-7,8-dihydropterin diphosphate (R03503, EC 2.7.6.3). Catalysed by 2-amino-4-hydroxy-6-hydroxymethyldihydropteridine diphosphokinase: KF707C_48890, KF707C_4950.
6. From the product of step 4: 6-(Hydroxymethyl)-7,8-dihydropterin => Dihydropteroate. 6-(Hydroxymethyl)-7,8-dihydropterin + 4-Aminobenzoate <=> Dihydropteroate + H2O (R03066, EC 2.5.1.15). Catalysed by dihydropteroate synthase: KF707C_49160.
7. From the product of step 5: 6-Hydroxymethyl-7,8-dihydropterin diphosphate => Dihydropteroate. 6-Hydroxymethyl-7,8-dihydropterin diphosphate + 4-Aminobenzoate <=> Diphosphate + Dihydropteroate (R03067, EC 2.5.1.15). Catalysed by dihydropteroate synthase: KF707C_49160.
8. Dihydropteroate => Dihydrofolate. ATP + Dihydropteroate + L-Glutamate <=> ADP + Orthophosphate + Dihydrofolate (R02237, EC 6.3.2.12, 6.3.2.17). Catalysed by dihydrofolate synthase / folylpolyglutamate synthase: KF707C_35520.
9. Dihydrofolate <=> Tetrahydrofolate. Tetrahydrofolate + NAD+ <=> Dihydrofolate + NADH + H+ (R00936, EC 1.5.1.3). Catalysed by dihydrofolate reductase: KF707C_2120. Alternatively: Tetrahydrofolate + NADP+ <=> Dihydrofolate + NADPH + H+ (R00939, EC 1.5.1.3). Catalysed by dihydrofolate reductase: KF707C_2120.

## Thiamine biosynthesis, prokaryotes, AIR (+ DXP/glycine) => TMP/TPP (module M00895, partly present)
1. Sulfur-carrier protein => Adenylyl-[sulfur-carrier protein]. Reaction R07459. No gene is listed for this step.
2. Adenylyl-[sulfur-carrier protein] => Thiocarboxy-[sulfur-carrier protein]. [Enzyme]-S-sulfanylcysteine + Adenylyl-[sulfur-carrier protein] + Reduced acceptor <=> AMP + Thiocarboxy-[sulfur-carrier protein] + [Enzyme]-cysteine + Acceptor (R07461, EC 2.8.1.4). Catalysed by tRNA uracil 4-sulfurtransferase: KF707C_53630.
3. New starting compound: Glycine => Iminoglycine. Glycine + Oxygen <=> Iminoglycine + Hydrogen peroxide (R07463, EC 1.4.3.19). Catalysed by glycine oxidase: KF707C_8630.
4. 1-Deoxy-D-xylulose 5-phosphate + Iminoglycine + Thiocarboxy-[sulfur-carrier protein] => 2-[(2R,5Z)-2-Carboxy-4-methylthiazol-5(2H)-ylidene]ethyl phosphate. 1-Deoxy-D-xylulose 5-phosphate + Iminoglycine + Thiocarboxy-[sulfur-carrier protein] <=> 2-[(2R,5Z)-2-Carboxy-4-methylthiazol-5(2H)-ylidene]ethyl phosphate + Sulfur-carrier protein + 2 H2O (R10247, EC 2.8.1.10). Catalysed by thiazole synthase: KF707C_2490.
5. 2-[(2R,5Z)-2-Carboxy-4-methylthiazol-5(2H)-ylidene]ethyl phosphate => 2-(2-Carboxy-4-methylthiazol-5-yl)ethyl phosphate. Reaction R09977. No gene is listed for this step.
6. New starting compound: Aminoimidazole ribotide => 4-Amino-2-methyl-5-(phosphooxymethyl)pyrimidine. Aminoimidazole ribotide + S-Adenosyl-L-methionine <=> 4-Amino-2-methyl-5-(phosphooxymethyl)pyrimidine + 5'-Deoxyadenosine + L-Methionine + Formate + CO (R03472, EC 4.1.99.17). Catalysed by phosphomethylpyrimidine synthase: KF707C_52280.
7. 4-Amino-2-methyl-5-(phosphooxymethyl)pyrimidine => 4-Amino-5-hydroxymethyl-2-methylpyrimidine diphosphate. ATP + 4-Amino-2-methyl-5-(phosphooxymethyl)pyrimidine <=> ADP + 4-Amino-5-hydroxymethyl-2-methylpyrimidine diphosphate (R04509, EC 2.7.4.7). Catalysed by hydroxymethylpyrimidine/phosphomethylpyrimidine kinase: KF707C_7580.
8. 4-Amino-5-hydroxymethyl-2-methylpyrimidine diphosphate + 2-(2-Carboxy-4-methylthiazol-5-yl)ethyl phosphate => Thiamin monophosphate. 4-Amino-5-hydroxymethyl-2-methylpyrimidine diphosphate + 2-(2-Carboxy-4-methylthiazol-5-yl)ethyl phosphate <=> Thiamin monophosphate + Diphosphate + CO2 (R10712, EC 2.5.1.3). Catalysed by thiamine-phosphate pyrophosphorylase: KF707C_7570.
9. Thiamin monophosphate => Thiamin diphosphate. ATP + Thiamin monophosphate <=> ADP + Thiamin diphosphate (R00617, EC 2.7.4.16). Catalysed by thiamine-monophosphate kinase: KF707C_6460.

## De novo pyrimidine biosynthesis, glutamine (+ PRPP) => UMP (module M00051, partly present)
1. L-Glutamine => Carbamoyl phosphate. 2 ATP + L-Glutamine + HCO3- + H2O <=> 2 ADP + Orthophosphate + L-Glutamate + Carbamoyl phosphate (R00575, EC 6.3.5.5). Catalysed by carbamoyl-phosphate synthase large subunit: KF707C_49220; carbamoyl-phosphate synthase small subunit: KF707C_49230.
2. Carbamoyl phosphate => N-Carbamoyl-L-aspartate. Carbamoyl phosphate + L-Aspartate <=> Orthophosphate + N-Carbamoyl-L-aspartate (R01397, EC 2.1.3.2). Catalysed by aspartate carbamoyltransferase catalytic subunit: KF707C_3000.
3. N-Carbamoyl-L-aspartate => (S)-Dihydroorotate. (S)-Dihydroorotate + H2O <=> N-Carbamoyl-L-aspartate (R01993, EC 3.5.2.3). Catalysed by dihydroorotase: KF707C_12980, KF707C_2990.
4. (S)-Dihydroorotate => Orotate. (S)-Dihydroorotate + Quinone <=> Orotate + Hydroquinone (R01868, EC 1.3.5.2). Catalysed by dihydroorotate dehydrogenase: KF707C_35080.
5. Orotate + 5-Phospho-alpha-D-ribose 1-diphosphate => Orotidine 5'-phosphate. Orotidine 5'-phosphate + Diphosphate <=> Orotate + 5-Phospho-alpha-D-ribose 1-diphosphate (R01870, EC 2.4.2.10). Catalysed by orotate phosphoribosyltransferase: KF707C_55730.
6. Orotidine 5'-phosphate => UMP. Orotidine 5'-phosphate <=> UMP + CO2 (R00965, EC 4.1.1.23). Catalysed by orotidine-5'-phosphate decarboxylase: KF707C_19400.

## NAD biosynthesis, tryptophan => quinolinate => NAD (module M00912, partly present)
1. L-Tryptophan => L-Formylkynurenine. Reaction R00678. No gene is listed for this step.
2. L-Formylkynurenine => L-Kynurenine. L-Formylkynurenine + H2O <=> Formate + L-Kynurenine (R01959, EC 3.5.1.9). Catalysed by arylformamidase: KF707C_18740.
3. L-Kynurenine => 3-Hydroxy-L-kynurenine. Reaction R01960. No gene is listed for this step.
4. 3-Hydroxy-L-kynurenine => 3-Hydroxyanthranilate. 3-Hydroxy-L-kynurenine + H2O <=> 3-Hydroxyanthranilate + L-Alanine (R02668, EC 3.7.1.3). Catalysed by kynureninase: KF707C_18750.
5. 3-Hydroxyanthranilate => 2-Amino-3-carboxymuconate semialdehyde. Reaction R02665. No gene is listed for this step.
6. 2-Amino-3-carboxymuconate semialdehyde => Quinolinate. Quinolinate + H2O <=> 2-Amino-3-carboxymuconate semialdehyde (R04293). Non-enzymatic.
7. Quinolinate => Nicotinate D-ribonucleotide. Reaction R03348 (KF707C_8930), as in step 3 of module M00115.
8. Nicotinate D-ribonucleotide => Deamino-NAD+. Reaction R03005 (KF707C_7310), as in step 4 of module M00115.
9. Deamino-NAD+ => NAD+. Reaction R00189 (KF707C_16820), as in step 5 of module M00115. Alternatively: Reaction R00257 (KF707C_8680), as in step 5 of module M00115.

## C1-unit interconversion, prokaryotes (module M00140, partly present)
1. Tetrahydrofolate => 5,10-Methylenetetrahydrofolate. 5,10-Methylenetetrahydrofolate + Glycine + H2O <=> Tetrahydrofolate + L-Serine (R00945, EC 2.1.2.1). Catalysed by glycine hydroxymethyltransferase: KF707C_4050, KF707C_8260.
2. 5,10-Methylenetetrahydrofolate <=> 5,10-Methenyltetrahydrofolate. 5,10-Methylenetetrahydrofolate + NADP+ <=> 5,10-Methenyltetrahydrofolate + NADPH (R01220, EC 1.5.1.5). Catalysed by methylenetetrahydrofolate dehydrogenase (NADP+) / methenyltetrahydrofolate cyclohydrolase: KF707C_20070, KF707C_42080, KF707C_42230.
3. 5,10-Methenyltetrahydrofolate <=> 10-Formyltetrahydrofolate. 5,10-Methenyltetrahydrofolate + H2O <=> 10-Formyltetrahydrofolate + H+ (R01655, EC 3.5.4.9). Catalysed by methylenetetrahydrofolate dehydrogenase (NADP+) / methenyltetrahydrofolate cyclohydrolase: KF707C_20070, KF707C_42080, KF707C_42230.
4. 10-Formyltetrahydrofolate => Tetrahydrofolate. Reaction R00943. No gene is listed for this step.

## Further reactions
  Demethylmenaquinol => Menaquinol. Demethylmenaquinol + S-Adenosyl-L-methionine <=> Menaquinol + S-Adenosyl-L-homocysteine (R09736, EC 2.1.1.163). Catalysed by demethylmenaquinone methyltransferase / 2-methoxy-6-polyprenyl-1,4-benzoquinol methylase: KF707C_53130.
  Coproporphyrin III => Fe-coproporphyrin III. Fe-coproporphyrin III + 2 H+ <=> Coproporphyrin III + Fe2+ (R11329, EC 4.99.1.9). Catalysed by protoporphyrin/coproporphyrin ferrochelatase: KF707C_47830.
  Glycine => 5-Aminolevulinate. Succinyl-CoA + Glycine <=> 5-Aminolevulinate + CoA + CO2 (R00830, EC 2.3.1.37). Catalysed by 5-aminolevulinate synthase: KF707C_21700.
  D-Glucose 1-phosphate => UDP-glucose. UTP + D-Glucose 1-phosphate <=> Diphosphate + UDP-glucose (R00289, EC 2.7.7.9). Catalysed by UTP--glucose-1-phosphate uridylyltransferase: KF707C_27210.
  UDP-glucose => UDP-glucuronate. UDP-glucose + H2O + 2 NAD+ <=> UDP-glucuronate + 2 NADH + 2 H+ (R00286, EC 1.1.1.22). Catalysed by UDPglucose 6-dehydrogenase: KF707C_25680, KF707C_27200.
  3-Aminopropanal => beta-Alanine. 3-Aminopropanal + NAD+ + H2O <=> beta-Alanine + NADH + H+ (R00904, EC 1.2.1.3). Catalysed by aldehyde dehydrogenase (NAD+): KF707C_25940, KF707C_29960.
  8-Amino-7-(carboxyamino)nonanoate => Dethiobiotin. 8-Amino-7-(carboxyamino)nonanoate + ATP <=> Dethiobiotin + ADP + Orthophosphate (R12934, EC 6.3.3.3). Catalysed by dethiobiotin synthetase: KF707C_4360.
  Chorismate => 4-Amino-4-deoxychorismate. Chorismate + L-Glutamine <=> 4-Amino-4-deoxychorismate + L-Glutamate (R01716, EC 2.6.1.85). Catalysed by para-aminobenzoate synthetase component I: KF707C_30810.
  4-Amino-4-deoxychorismate => 4-Aminobenzoate. 4-Amino-4-deoxychorismate <=> 4-Aminobenzoate + Pyruvate (R05553, EC 4.1.3.38). Catalysed by 4-amino-4-deoxychorismate lyase: KF707C_19030.
  Phylloquinone => Phylloquinol. Phylloquinone + NADH + H+ <=> Phylloquinol + NAD+ (R03816, EC 1.6.5.2). Catalysed by NAD(P)H dehydrogenase (quinone): KF707C_17630, KF707C_42980; NAD(P)H dehydrogenase (quinone): KF707C_24100, KF707C_44010.
  Heme => Heme O. Heme + H2O + trans,trans-Farnesyl diphosphate <=> Heme O + Diphosphate (R07411, EC 2.5.1.141). Catalysed by heme o synthase: KF707C_570.
  Heme O => Heme A. Heme O + H2O + 2 Acceptor <=> Heme A + 2 Reduced acceptor (R07412, EC 1.17.99.9). Catalysed by heme a synthase: KF707C_560.
  GTP => 7,8-Dihydroneopterin 3'-triphosphate. GTP + H2O <=> 7,8-Dihydroneopterin 3'-triphosphate + Formate (R00424, EC 3.5.4.16). Catalysed by GTP cyclohydrolase IA: KF707C_19500, KF707C_37920, KF707C_47300; GTP cyclohydrolase IB: KF707C_56790.
  7,8-Dihydroneopterin 3'-triphosphate => 6-Pyruvoyltetrahydropterin. 7,8-Dihydroneopterin 3'-triphosphate <=> 6-Pyruvoyltetrahydropterin + Triphosphate (R04286, EC 4.2.3.12). Catalysed by 6-pyruvoyltetrahydropterin/6-carboxytetrahydropterin synthase: KF707C_21170.
  4-Methyl-5-(2-phosphooxyethyl)thiazole + 4-Amino-5-hydroxymethyl-2-methylpyrimidine diphosphate => Thiamin monophosphate. 4-Amino-5-hydroxymethyl-2-methylpyrimidine diphosphate + 4-Methyl-5-(2-phosphooxyethyl)thiazole <=> Diphosphate + Thiamin monophosphate (R03223, EC 2.5.1.3). Catalysed by thiamine-phosphate pyrophosphorylase: KF707C_7570.
  Menaquinone => Menaquinol. Menaquinone + H+ + NADH <=> Menaquinol + NAD+ (R02964, EC 1.6.5.2). Catalysed by NAD(P)H dehydrogenase (quinone): KF707C_17630, KF707C_42980; NAD(P)H dehydrogenase (quinone): KF707C_24100, KF707C_44010.
  NAD+ => NADP+. ATP + NAD+ <=> ADP + NADP+ (R00104, EC 2.7.1.23). Catalysed by NAD+ kinase: KF707C_35270.
  Dihydrofolate <=> Folate. Dihydrofolate + NAD+ <=> Folate + NADH + H+ (R02235, EC 1.5.1.3). Catalysed by dihydrofolate reductase: KF707C_2120.
  Folate => Tetrahydrofolate. Tetrahydrofolate + 2 NAD+ <=> Folate + 2 NADH + 2 H+ (R00937, EC 1.5.1.3). Catalysed by dihydrofolate reductase: KF707C_2120.
  Tetrahydrofolate <=> THF-L-glutamate. ATP + Tetrahydrofolate + L-Glutamate <=> ADP + Orthophosphate + THF-L-glutamate (R00942, EC 6.3.2.17). Catalysed by dihydrofolate synthase / folylpolyglutamate synthase: KF707C_35520.
  Folate => Tetrahydrofolate. Tetrahydrofolate + 2 NADP+ <=> Folate + 2 NADPH + 2 H+ (R00940, EC 1.5.1.3). Catalysed by dihydrofolate reductase: KF707C_2120.
  Dihydrofolate <=> Folate. Dihydrofolate + NADP+ <=> Folate + NADPH + H+ (R02236, EC 1.5.1.3). Catalysed by dihydrofolate reductase: KF707C_2120.
  UDP-glucuronate <=> UDP-D-galacturonate (R01385, EC 5.1.3.6). Catalysed by UDP-glucuronate 4-epimerase: KF707C_25670.
  4-Amino-5-hydroxymethyl-2-methylpyrimidine => 4-Amino-2-methyl-5-(phosphooxymethyl)pyrimidine. ATP + 4-Amino-5-hydroxymethyl-2-methylpyrimidine <=> ADP + 4-Amino-2-methyl-5-(phosphooxymethyl)pyrimidine (R03471, EC 2.7.1.49). Catalysed by hydroxymethylpyrimidine/phosphomethylpyrimidine kinase: KF707C_7580.
  Enzyme N6-(dihydrolipoyl)lysine <=> Enzyme N6-(lipoyl)lysine. Enzyme N6-(dihydrolipoyl)lysine + NAD+ <=> Enzyme N6-(lipoyl)lysine + NADH + H+ (R07618, EC 1.8.1.4). Catalysed by dihydrolipoyl dehydrogenase: KF707C_33960.
  L-Methionine => S-Adenosyl-L-methionine. Orthophosphate + Diphosphate + S-Adenosyl-L-methionine <=> ATP + L-Methionine + H2O (R00177, EC 2.5.1.6). Catalysed by S-adenosylmethionine synthetase: KF707C_3300.
  Cob(I)alamin => Cobamide coenzyme. ATP + Cob(I)alamin <=> Triphosphate + Cobamide coenzyme (R01492, EC 2.5.1.17). Catalysed by cob(I)alamin adenosyltransferase: KF707C_10170; cob(I)alamin adenosyltransferase: KF707C_38860.
  3-(4-Hydroxyphenyl)pyruvate => Homogentisate. 3-(4-Hydroxyphenyl)pyruvate + Oxygen <=> Homogentisate + CO2 (R02521, EC 1.13.11.27). Catalysed by 4-hydroxyphenylpyruvate dioxygenase: KF707C_14850.
  L-Cysteine => [Enzyme]-S-sulfanylcysteine. [Enzyme]-cysteine + L-Cysteine <=> [Enzyme]-S-sulfanylcysteine + L-Alanine (R07460, EC 2.8.1.7). Catalysed by cysteine desulfurase: KF707C_10590.
  Reduced FMN => Dimethylbenzimidazole. Reduced FMN + Oxygen <=> Dimethylbenzimidazole + D-Erythrose 4-phosphate + H2O (R09083, EC 1.13.11.79). Catalysed by 5,6-dimethylbenzimidazole synthase: KF707C_38840.
  7,8-Dihydrobiopterin => Tetrahydrobiopterin. Tetrahydrobiopterin + NADP+ <=> 7,8-Dihydrobiopterin + NADPH + H+ (R11765, EC 1.5.1.3). Catalysed by dihydrofolate reductase: KF707C_2120.
  THF-polyglutamate <=> THF-polyglutamate. ATP + THF-polyglutamate(n) + L-Glutamate <=> ADP + Orthophosphate + THF-polyglutamate(n+1) (R04241, EC 6.3.2.17). Catalysed by dihydrofolate synthase / folylpolyglutamate synthase: KF707C_35520.

## Modules complete in this genome
  Riboflavin biosynthesis, plants and bacteria, GTP => riboflavin/FMN/FAD (M00125)
  Adenine ribonucleotide biosynthesis, IMP => ADP,ATP (M00049)
  Pyrimidine ribonucleotide biosynthesis, UMP => UDP/UTP,CDP/CTP (M00052)
  NAD biosynthesis, aspartate => quinolinate => NAD (M00115)
  Ubiquinone biosynthesis, prokaryotes, chorismate (+ polyprenyl-PP) => ubiquinol (M00117)
  Glutathione biosynthesis, glutamate => glutathione (M00118)
  Pantothenate biosynthesis, valine/L-aspartate => pantothenate (M00119)
  Coenzyme A biosynthesis, pantothenate => CoA (M00120)
  Heme biosynthesis, plants and bacteria, glutamate => heme (M00121)
  Cobalamin biosynthesis, cobyrinate a,c-diamide => cobalamin (M00122)
  Biotin biosynthesis, pimeloyl-ACP/CoA => biotin (M00123)
  Pyridoxal phosphate biosynthesis, erythrose-4P => pyridoxal-P (M00124)
  Pimeloyl-ACP biosynthesis, BioC-BioH pathway, malonyl-ACP => pimeloyl-ACP (M00572)
  Siroheme biosynthesis, glutamyl-tRNA => siroheme (M00846)
  Lipoic acid biosynthesis, plants and bacteria, octanoyl-ACP => dihydrolipoyl-E2/H (M00881)
  Molybdenum cofactor biosynthesis, GTP => molybdenum cofactor (M00880)
